Lysine degradation in Nocardiopsis alba (strain ATCC BAA-2165 / BE74)
Subsystem of Path2Models BMID000000142465, a genome-scale metabolic model of Nocardiopsis alba (strain ATCC BAA-2165 / BE74). It holds 7 reactions and 14 genes.
The model assigns no subsystems; reactions are grouped by the KEGG pathway of their KEGG reaction, so a group may be only a fragment of its pathway. Arrows are two-way because the pipeline did not curate directions.

reaction | equation | compartment | EC | gene rule | PMID
MNXR1863_i: (S)-3-Hydroxybutanoyl-CoA hydro-lyase | H2O + crotonoyl-CoA(4-) <-> (S)-3-hydroxybutanoyl-CoA(4-) | intracellular | 4.2.1.-, 4.2.1.116, 4.2.1.17, 4.2.1.55 | B005_2460 or B005_2746 | -
MNXR2899_i: (S)-3-Hydroxybutanoyl-CoA:NAD+ oxidoreductase | H(+) + NADH(2-) + acetoacetyl-CoA(4-) <-> (S)-3-hydroxybutanoyl-CoA(4-) + NAD(+) | intracellular | 1.1.1.157, 1.1.1.211, 1.1.1.35 | B005_0601 or B005_2040 or B005_3224 or B005_5187 | -
MNXR410_i: Butanoyl-CoA:(acceptor) 2,3-oxidoreductase | H(+) + NADH(2-) + crotonoyl-CoA(4-) <-> butanoyl-CoA + NAD(+) | intracellular | 1.3.1.44, 1.3.8.1, 1.3.99.2 | B005_0176 | -
MNXR341_i: Acetyl-CoA:acetyl-CoA C-acetyltransferase | CoA + acetoacetyl-CoA(4-) <-> 2 acetyl-CoA(4-) | intracellular | 2.3.1.16, 2.3.1.9 | B005_1317 or B005_2871 or B005_3229 | -
MNXR48472_i: 2-Oxoadipate:lipoamde 2-oxidoreductase(decarboxylating and acceptor-succinylating) | 2 H(+) + 2-oxoadipate(2-) + Enzyme N6-(lipoyl)lysine <-> CO(2) + [Dihydrolipoyllysine-residue succinyltransferase] S-glutaryldihydrolipoyllysine | intracellular | 1.2.4.2 | B005_0846 | -
MNXR15077_i: Glutaryl-CoA:dihydrolipoamide S-succinyltransferase | dihydrolipoylprotein + glutaryl-CoA(5-) <-> CoA + [Dihydrolipoyllysine-residue succinyltransferase] S-glutaryldihydrolipoyllysine | intracellular | 2.3.1.61 | B005_0130 or B005_0131 | -
MNXR58248_i: Glutaryl-CoA:(acceptor) 2,3-oxidoreductase (decarboxylating) | CO(2) + crotonoyl-CoA(4-) + a reduced electron-transfer flavoprotein <-> Electron-transferring flavoprotein + glutaryl-CoA(5-) | intracellular | 1.3.8.6, 1.3.99.7 | B005_3752 | -

Genes: B005_2460, B005_2746, B005_1317, B005_2871, B005_3229, B005_0846, B005_3752, B005_0130, B005_0131, B005_0176, B005_0601, B005_2040, B005_3224, B005_5187